Phosphatidylethanolamine Biosynthesis PE(22:1(13Z)/14:1(9Z)) (SMP0150746, PW152415)

Organism: Bos taurus
Category: Metabolite Pathway / Metabolic
Propagated by homology from SMP0015665

Summary
Phosphatidylethanolamines (PE) are a class of phospholipids that incorporate a phosphoric acid headgroup into a diacylglycerol backbone. They are the second most abundant phospholipid in eukaryotic cell membranes, and contrary to phosphatidylcholine, it is concentrated with phosphatidylserine in the cell membrane's inner leaflet. In Homo sapiens, there exist two phosphatidylethanolamine biosynthesis pathways. In the visualization, all enzymes that are dark green in colour are membrane-localized. The first pathway synthesizes phosphatidylethanolamine from ethanolamine via the Kennedy pathway. First, the cytosol-localized enzyme choline/ethanolamine kinase catalyzes the conversion of choline into phosphocholine. Second, choline-phosphate cytidylyltransferase, localized to the endoplasmic reticulum membrane, catalyzes the conversion of phosphocholine to CDP-choline. Last, choline/ethanolaminephosphotransferase catalyzes phosphatidylcholine biosynthesis from CDP-choline. It requires either magnesium or manganese ions as cofactors. Phosphatidylethanolamine is also synthesized from phosphatidylserine at the mitochondrial inner membrane by phosphatidylserine decarboxylase. Phosphatidylserine, itself, is synthesized using a base-exchange reaction with phosphatidylcholine. This reaction is catalyzed by phosphatidylserine synthase which is located in the endoplasmic reticulum membrane.

Reactions among these elements
1. Ethanolamine + Adenosine triphosphate => O-Phosphoethanolamine + Adenosine diphosphate + Hydrogen Ion; catalysed by Choline/ethanolamine kinase
2. Cytidine triphosphate + O-Phosphoethanolamine => Pyrophosphate + CDP-ethanolamine; catalysed by Ethanolamine-phosphate cytidylyltransferase (PCYT2)
3. CDP-ethanolamine + DG(22:1(13Z)/14:1(9Z)/0:0) => Cytidine monophosphate + PE(22:1(13Z)/14:1(9Z)); catalysed by Choline/ethanolaminephosphotransferase
4. PC(22:1(13Z)/14:1(9Z)) + L-Serine => Choline + PS(22:1(13Z)/14:1(9Z)); catalysed by Phosphatidylserine synthase
5. PS(22:1(13Z)/14:1(9Z)) => PE(22:1(13Z)/14:1(9Z)) + Carbon dioxide; catalysed by Phosphatidylserine decarboxylase

Proteins
Ethanolamine-phosphate cytidylyltransferase (PCYT2, Q5EA75)

Metabolites
Adenosine diphosphate; Adenosine triphosphate; Carbon dioxide; CDP-ethanolamine; Choline; Cytidine monophosphate; Cytidine triphosphate; DG(22:1(13Z)/14:1(9Z)/0:0); Ethanolamine; Hydrogen Ion; L-Serine; O-Phosphoethanolamine; PC(22:1(13Z)/14:1(9Z)); PE(22:1(13Z)/14:1(9Z)); Phosphatidylcholine; PS(22:1(13Z)/14:1(9Z)); Pyrophosphate

References
PMID 19393038, PMID 16305752, PMID 6859873